Methane metabolism in Jannaschia sp. (strain CCS1)
Subsystem of Path2Models BMID000000141848, a genome-scale metabolic model of Jannaschia sp. (strain CCS1). It holds 35 reactions and 73 genes.
The model assigns no subsystems; reactions are grouped by the KEGG pathway of their KEGG reaction, so a group may be only a fragment of its pathway. Arrows are two-way because the pipeline did not curate directions.

- D-fructofuranose 1,6-bisphosphate(4-) <=> D-glyceraldehyde 3-phosphate + glycerone phosphate in the intracellular. D-fructose-1,6-bisphosphate D-glyceraldehyde-3-phosphate-lyase (glycerone-phosphate-forming) (EC 4.1.2.13), encoded by Jann_1417 or Jann_1693 or MetaCyc_GI1R_1428_MONOMER or MetaCyc_GI1R_1705_MONOMER.
- H2O + D-fructofuranose 1,6-bisphosphate(4-) <=> beta-D-fructofuranose 6-phosphate(2-) + phosphate in the intracellular. D-Fructose-1,6-bisphosphate 1-phosphohydrolase (EC 3.1.3.11), encoded by Jann_3000 or MetaCyc_GI1R_3034_MONOMER.
- H(+) + D-fructofuranose 1,6-bisphosphate(4-) + ADP <=> ATP + beta-D-fructofuranose 6-phosphate(2-) in the intracellular. ATP:D-fructose-6-phosphate 1-phosphotransferase (EC 2.7.1.11), encoded by Jann_3000.
- 2-oxoglutarate + O-phospho-L-serine <=> 3-phospho-hydroxypyruvate + L-glutamate in the intracellular. 3-Phosphoserine:2-oxoglutarate aminotransferase (EC 2.6.1.52), encoded by Jann_0260 or MetaCyc_GI1R_262_MONOMER.
- H(+) + NADH(2-) + 3-phospho-hydroxypyruvate <=> 3-phospho-D-glycerate + NAD(+) in the intracellular. 3-Phospho-D-glycerate:NAD+ 2-oxidoreductase (EC 1.1.1.95), encoded by Jann_0261 or MetaCyc_GI1R_263_MONOMER.
- 3-phospho-D-glycerate <=> 2-phospho-D-glycerate in the intracellular. 2-Phospho-D-glycerate 2,3-phosphomutase (EC 5.4.2.1, 5.4.2.4), encoded by Jann_0379 or Jann_2515 or MetaCyc_GI1R_384_MONOMER or MetaCyc_GI1R_912_MONOMER or MetaCyc_GI1R_2541_MONOMER or MetaCyc_GI1R_3583_MONOMER.
- H2O + phosphoenolpyruvate <=> 2-phospho-D-glycerate in the intracellular. 2-phospho-D-glycerate hydro-lyase (phosphoenolpyruvate-forming) (EC 4.2.1.11), encoded by Jann_1797 or MetaCyc_GI1R_1810_MONOMER.
- H(+) + 2-phospho-D-glycerate + ADP <=> D-glycerate + ATP in the intracellular. ATP:(R)-glycerate 2-phosphotransferase (EC 2.7.1.165, 2.7.1.31), encoded by MetaCyc_GI1R_3971_MONOMER.
- H(+) + NADH(2-) + 3-hydroxypyruvate <=> D-glycerate + NAD(+) in the intracellular. D-Glycerate:NAD+ 2-oxidoreductase (EC 1.1.1.26, 1.1.1.29, 1.1.1.79, 1.1.1.81), encoded by Jann_3650 or Jann_3926 or Jann_0915.
- H(+) + NADH(2-) + oxaloacetate <=> NAD(+) + (S)-malate in the intracellular. (S)-malate:NAD+ oxidoreductase (EC 1.1.1.299, 1.1.1.37, 1.1.1.38), encoded by Jann_0818 or MetaCyc_GI1R_4176_MONOMER.
- CoA + ATP + (S)-malate <=> (S)-malyl-CoA + ADP + phosphate in the intracellular. (S)-Malate:CoA ligase (ADP-forming) (EC 6.2.1.9), encoded by Jann_0816 or MetaCyc_GI1R_828_MONOMER.
- acetyl-CoA(4-) + glyoxylate <=> (S)-malyl-CoA in the intracellular. (3S)-3-carboxy-3-hydroxypropanoyl-CoA glyoxylate-lyase (acetyl-CoA-forming) (EC 4.1.3.24), encoded by Jann_0471 or MetaCyc_GI1R_476_MONOMER.
- formate + NAD(+) <=> NADH(2-) + CO(2) in the intracellular. Formate:NAD+ oxidoreductase (EC 1.2.1.2), encoded by Jann_2558 or MetaCyc_GI1R_2583_MONOMER or MetaCyc_GI1R_2585_MONOMER.
- CO(2) + reduced ferredoxin <=> oxidized ferredoxin + H2O + carbon monoxide(1+) in the intracellular. carbon-monoxide,water:ferredoxin oxidoreductase (EC 1.2.7.4), encoded by Jann_1763 or Jann_1766 or Jann_2095 or Jann_2949.
- H(+) + acetyl-CoA(4-) + 5,6,7,8-tetrahydromethanopterin(3-) <=> CoA + 5-methyl-5,6,7,8-tetrahydromethanopterin + carbon monoxide(1+) in the intracellular. carbon monoxide dehydrogenase/acetyl-CoA synthase (CODH/ACS) (EC 1.2.7.4, 1.2.99.2, 2.1.1.245, 2.3.1.-, 2.3.1.169), encoded by Jann_1763 or Jann_1766 or Jann_2095 or Jann_2949.
- H(+) + CO(2) + reduced ferredoxin + acetyl-CoA(4-) <=> CoA + oxidized ferredoxin + pyruvate in the intracellular. pyruvate:ferredoxin 2-oxidoreductase (CoA-acetylating) (EC 1.2.7.-, 1.2.7.1), encoded by Jann_0837 or Jann_1688 or Jann_1690 or Jann_1691 or Jann_1720 or Jann_3557.
- H2O + pyruvate + ATP <=> 2 H(+) + AMP + phosphoenolpyruvate + phosphate in the intracellular. ATP:pyruvate,water phosphotransferase (EC 2.7.9.2), encoded by Jann_0447.
- H(+) + oxaloacetate + phosphate <=> CO(2) + H2O + phosphoenolpyruvate in the intracellular. phosphate:oxaloacetate carboxy-lyase (adding phosphate;phosphoenolpyruvate-forming) (EC 4.1.1.31), encoded by Jann_0535.
- H(+) + 3-sulfonatopyruvate(2-) <=> CO(2) + sulfoacetaldehyde in the intracellular. sulfopyruvate carboxy-lyase (EC 4.1.1.79), encoded by Jann_1401 or Jann_1402 or MetaCyc_GI1R_1412_MONOMER.
- formate + NADP(+) <=> CO(2) + NADPH in the intracellular. formate:NADP+ oxidoreductase (EC 1.2.1.2, 1.2.1.43), encoded by Jann_2558 or MetaCyc_GI1R_2583_MONOMER or MetaCyc_GI1R_2585_MONOMER.
- H(+) + NADH(2-) + S-formylglutathionate(1-) <=> S-(hydroxymethyl)glutathione(1-) + NAD(+) in the intracellular. S-(hydroxymethyl)glutathione dehydrogenase (EC 1.-.-.-, 1.1.1.284), encoded by Jann_0044.
- formaldehyde + glutathione <=> S-(hydroxymethyl)glutathione(1-) in the intracellular. S-(hydroxymethyl)glutathione synthase (EC 4.4.1.22), no gene assigned.
- H(+) + NADH(2-) + formaldehyde <=> methanol + NAD(+) in the intracellular. methanol:NAD+ oxidoreductase (EC 1.1.1.244), encoded by Jann_1586.
- hydrogen peroxide + formaldehyde <=> methanol + dioxygen in the intracellular. Methanol:oxygen oxidereductase (EC 1.1.3.13), encoded by Jann_1586.
- 2 H(+) + 2 ferrocytochrome c + formaldehyde <=> methanol + 2 ferricytochrome c in the intracellular. methanol:ferricytochrome-c oxidoreductase (EC 1.1.2.7), encoded by Jann_1586.
- H2O + O-phospho-L-serine <=> L-serine + phosphate in the intracellular. O-phospho-L-serine phosphohydrolase (EC 3.1.3.2, 3.1.3.26, 3.1.3.3, 3.1.3.8), encoded by Jann_0252 or MetaCyc_GI1R_254_MONOMER.
- L-serine + glyoxylate <=> glycine + 3-hydroxypyruvate in the intracellular. L-Serine:glyoxylate aminotransferase (EC 2.6.1.45), encoded by Jann_1162 or Jann_2602 or Jann_3472 or Jann_2079 or Jann_2991 or MetaCyc_GI1R_2629_MONOMER.
- (6R)-5,10-methylenetetrahydrofolate + H2O + glycine <=> L-serine + (6S)-5,6,7,8-tetrahydrofolate in the intracellular. 5,10-Methylenetetrahydrofolate:glycine hydroxymethyltransferase (EC 2.1.2.1), encoded by Jann_2079 or Jann_2991 or Jann_2379 or Jann_3620 or MetaCyc_GI1R_2096_MONOMER or MetaCyc_GI1R_2881_MONOMER or MetaCyc_GI1R_3025_MONOMER.
- H2O + glycine + 5,10-methylenetetrahydromethanopterin(3-) <=> L-serine + 5,6,7,8-tetrahydromethanopterin(3-) in the intracellular. 5,10-methylenetetrahydromethanopterin:glycine hydroxymethyltransferase (EC 2.1.2.-, 2.1.2.1), encoded by Jann_2079 or Jann_2991.
- CoA + acetyl phosphate(2-) <=> acetyl-CoA(4-) + phosphate in the intracellular. acetyl-CoA:phosphate acetyltransferase (EC 2.3.1.8), encoded by Jann_2847 or MetaCyc_GI1R_2877_MONOMER.
- diphosphate(3-) + AMP + acetyl-CoA(4-) <=> CoA + acetate + ATP in the intracellular. Acetate:CoA ligase (AMP-forming) (EC 6.2.1.1), encoded by Jann_3285 or Jann_3703 or MetaCyc_GI1R_3746_MONOMER.
- acetyl phosphate(2-) + ADP <=> acetate + ATP in the intracellular. ATP:acetate phosphotransferase (EC 2.7.2.1, 2.7.2.15), no gene assigned.
- H2O + S-formylglutathionate(1-) <=> H(+) + formate + glutathione in the intracellular. S-Formylglutathione hydrolase (EC 3.1.2.12), encoded by Jann_0052.
- H(+) + reduced coenzyme F420 <=> H(+) + coenzyme gamma-F420-2(4-) + H2 in the intracellular. Hydrogen:Coenzyme F420 oxidoreductase (EC 1.12.98.1), encoded by Jann_0300 or MetaCyc_GI1R_302_MONOMER.
- methyl-CoM(1-) + dimethylaminium <=> trimethylamine + coenzyme M in the intracellular. Trimethylamine methyltransferase (EC 2.1.1.247, 2.1.1.250), encoded by Jann_1480 or Jann_1601 or Jann_2223 or Jann_3128.

Genes: Jann_1417, Jann_1693, MetaCyc_GI1R_1428_MONOMER, MetaCyc_GI1R_1705_MONOMER, Jann_1797, MetaCyc_GI1R_1810_MONOMER, Jann_0379, Jann_2515, MetaCyc_GI1R_384_MONOMER, MetaCyc_GI1R_912_MONOMER, MetaCyc_GI1R_2541_MONOMER, MetaCyc_GI1R_3583_MONOMER, Jann_3000, MetaCyc_GI1R_3034_MONOMER, Jann_3285, Jann_3703, MetaCyc_GI1R_3746_MONOMER, Jann_0818, MetaCyc_GI1R_4176_MONOMER, Jann_1162, Jann_2602, Jann_3472, Jann_2079, Jann_2991, MetaCyc_GI1R_2629_MONOMER, Jann_0261, MetaCyc_GI1R_263_MONOMER, Jann_0260, MetaCyc_GI1R_262_MONOMER, Jann_0252, MetaCyc_GI1R_254_MONOMER, Jann_2379, Jann_3620, MetaCyc_GI1R_2096_MONOMER, MetaCyc_GI1R_2881_MONOMER, MetaCyc_GI1R_3025_MONOMER, Jann_3650, Jann_3926, Jann_0915, Jann_2847, MetaCyc_GI1R_2877_MONOMER, Jann_2558, MetaCyc_GI1R_2583_MONOMER, MetaCyc_GI1R_2585_MONOMER, Jann_0816, MetaCyc_GI1R_828_MONOMER, Jann_0471, MetaCyc_GI1R_476_MONOMER, Jann_1763, Jann_1766, Jann_2095, Jann_2949, Jann_0052, Jann_0044, Jann_0300, MetaCyc_GI1R_302_MONOMER, Jann_1401, Jann_1402, MetaCyc_GI1R_1412_MONOMER, Jann_1480, Jann_1601, Jann_2223, Jann_3128, Jann_1586, Jann_0837, Jann_1688, Jann_1690, Jann_1691, Jann_1720, Jann_3557, Jann_0535, Jann_0447, MetaCyc_GI1R_3971_MONOMER